One subsystem of KBase model GCF_000014465.1, a genome-scale metabolic model of Levilactobacillus brevis ATCC 367: 3 reactions.
The model file names no subsystems; reactions are grouped by the subsystem or pathway that their identifiers have in BiGG, VMH, KEGG or MetaCyc, so a group may be only a fragment of its pathway.

1. L-Kynurenine hydrolase, EC 3.7.1.3
   L-Alanine + H+ + Anthranilate => H2O + L-Kynurenine  (cytosol)

2. N-Formyl-L-kynurenine amidohydrolase, EC 3.5.1.9
   Formate + H+ + L-Kynurenine => H2O + N-Formylkynurenine  (cytosol)

3. L-tryptophan:oxygen 2,3-oxidoreductase (decyclizing), EC 1.13.11.11, 1.13.11.52
   N-Formylkynurenine => O2 + L-Tryptophan  (cytosol)

Subsystem: Tryptophan metabolism